Synthesis and degradation of ketone bodies in Janthinobacterium sp. Marseille
Subsystem of KBase model GCF_000013625.1, a genome-scale metabolic model of Janthinobacterium sp. Marseille. It holds 3 reactions and 4 genes.
The model file names no subsystems; reactions are grouped by the subsystem or pathway that their identifiers have in BiGG, VMH, KEGG or MetaCyc, so a group may be only a fragment of its pathway.

- NAD + (R)-3-Hydroxybutanoate <=> NADH + H+ + Acetoacetate in the cytosol. (R)-3-Hydroxybutanoate:NAD+ oxidoreductase (EC 1.1.1.30), encoded by MMA_RS07715.
- Succinyl-CoA + Acetoacetate <=> Succinate + Acetoacetyl-CoA in the cytosol. succinyl-CoA:acetoacetate CoA-transferase (EC 2.8.3.5), encoded by MMA_RS07710 or MMA_RS07705.
- HMG-CoA <=> Acetyl-CoA + Acetoacetate in the cytosol. (S)-3-hydroxy-3-methylglutaryl-CoA acetoacetate-lyase (acetyl-CoA-forming) (EC 4.1.3.4), encoded by MMA_RS00645.